GCF_902374605.1 (pascalaldo/bigg_models_data): Transport
Organism: an organism or community that the file does not name
120 reactions and 173 genes.
The model file names no subsystems; reactions are grouped by the subsystem or pathway that their identifiers have in BiGG, VMH, KEGG or MetaCyc, so a group may be only a fragment of its pathway.

1. 2  hydroxymethyl phenol transport inout via proton symport
   2 Hydroxymethyl phenol [extracellular space] + H+ [extracellular space] <=> 2 Hydroxymethyl phenol [cytosol] + H+ [cytosol]

2. 2 Phosphoglycolate transport inout via proton symport
   2-Phosphoglycolate [extracellular space] + H+ [extracellular space] <=> 2-Phosphoglycolate [cytosol] + H+ [cytosol]

3. N-Acetyl-D-glucosamine transport via PEP:Pyr PTS
   N-Acetyl-D-glucosamine [extracellular space] + Phosphoenolpyruvate [cytosol] => N-Acetyl-D-glucosamine 6-phosphate [cytosol] + Pyruvate [cytosol]
   Genes: CLOINNGCF_902374605_18540 or (CLOINNGCF_902374605_03765 and CLOINNGCF_902374605_23630) or (CLOINNGCF_902374605_01940 and CLOINNGCF_902374605_03765 and CLOINNGCF_902374605_23630)

4. Galactose transport via PTS
   D-Galactose [extracellular space] + Phosphoenolpyruvate [cytosol] <=> D-Galactose 6-phosphate [cytosol] + Pyruvate [cytosol]
   Genes: CLOINNGCF_902374605_03765 and CLOINNGCF_902374605_13575 and CLOINNGCF_902374605_23630

5. Lactose transport via PEP:Pyr PTS
   Lactose [extracellular space] + Phosphoenolpyruvate [cytosol] <=> Lactose-6-phosphate [cytosol] + Pyruvate [cytosol]
   Genes: CLOINNGCF_902374605_13575

6. Dipeptide transport via ABC system ala-gln
   Ala-Gln [extracellular space] + ATP [cytosol] + H2O [cytosol] => ADP [cytosol] + Ala-Gln [cytosol] + H+ [cytosol] + Phosphate [cytosol]

7. Dipeptide transport via ABC system ala-gly
   L-alanylglycine [extracellular space] + ATP [cytosol] + H2O [cytosol] => ADP [cytosol] + L-alanylglycine [cytosol] + H+ [cytosol] + Phosphate [cytosol]

8. Dipeptide transport via ABC system ala-his
   Ala-His [extracellular space] + ATP [cytosol] + H2O [cytosol] => ADP [cytosol] + Ala-His [cytosol] + H+ [cytosol] + Phosphate [cytosol]

9. Dipeptide transport via ABC system ala-leu
   Ala-Leu [extracellular space] + ATP [cytosol] + H2O [cytosol] => ADP [cytosol] + Ala-Leu [cytosol] + H+ [cytosol] + Phosphate [cytosol]

10. Dipeptide transport via ABC system ala-thr
   Ala-L-Thr-L [extracellular space] + ATP [cytosol] + H2O [cytosol] => ADP [cytosol] + Ala-L-Thr-L [cytosol] + H+ [cytosol] + Phosphate [cytosol]

11. L-alanine transport via ABC system
   L-Alanine [extracellular space] + ATP [cytosol] + H2O [cytosol] => ADP [cytosol] + L-Alanine [cytosol] + H+ [cytosol] + Phosphate [cytosol]
   Genes: CLOINNGCF_902374605_04555 or CLOINNGCF_902374605_04560 or CLOINNGCF_902374605_10750 or (CLOINNGCF_902374605_16070 and CLOINNGCF_902374605_16075 and CLOINNGCF_902374605_16080 and CLOINNGCF_902374605_16085 and CLOINNGCF_902374605_16090)

12. Arbutin transport via PEPPyr PTS
   Arbutin [extracellular space] + Phosphoenolpyruvate [cytosol] => Arbutin 6-phosphate [cytosol] + Pyruvate [cytosol]
   Genes: CLOINNGCF_902374605_03030 or (CLOINNGCF_902374605_03765 and CLOINNGCF_902374605_23630) or (CLOINNGCF_902374605_03765 and CLOINNGCF_902374605_16675 and CLOINNGCF_902374605_23630)

13. L-arabinose transport via ABC system, EC 3.6.3.17
   L-Arabinose [extracellular space] + ATP [cytosol] + H2O [cytosol] => ADP [cytosol] + L-Arabinose [cytosol] + H+ [cytosol] + Phosphate [cytosol]
   Genes: CLOINNGCF_902374605_05525 and CLOINNGCF_902374605_05530

14. L-arabinose transport via proton symport
   L-Arabinose [extracellular space] + H+ [extracellular space] => L-Arabinose [cytosol] + H+ [cytosol]
   Genes: CLOINNGCF_902374605_05825

15. L-ascorbate transport via PEP:Pyr PTS
   L-Ascorbate [extracellular space] + Phosphoenolpyruvate [cytosol] => L-ascorbate-6-phosphate [cytosol] + Pyruvate [cytosol]
   Genes: CLOINNGCF_902374605_03765 and CLOINNGCF_902374605_14320 and CLOINNGCF_902374605_14325 and CLOINNGCF_902374605_23630

16. L-aspartate transport via ABC system, EC 3.6.3.21
   L-Aspartate [extracellular space] + ATP [cytosol] + H2O [cytosol] => ADP [cytosol] + L-Aspartate [cytosol] + H+ [cytosol] + Phosphate [cytosol]
   Genes: CLOINNGCF_902374605_04555 or CLOINNGCF_902374605_04560 or CLOINNGCF_902374605_10750 or (CLOINNGCF_902374605_09970 and CLOINNGCF_902374605_10755)

17. Biotin ABC transporter
   ATP [cytosol] + Biotin [extracellular space] + H2O [cytosol] => ADP [cytosol] + Biotin [cytosol] + H+ [cytosol] + Phosphate [cytosol]
   Genes: CLOINNGCF_902374605_04595 and CLOINNGCF_902374605_06775 and CLOINNGCF_902374605_06780 and CLOINNGCF_902374605_06785

18. Calcium efflux  via ABC system, EC 3.6.3.8
   ATP [cytosol] + Calcium [cytosol] + H2O [cytosol] => ADP [cytosol] + Calcium [extracellular space] + H+ [cytosol] + Phosphate [cytosol]
   Genes: CLOINNGCF_902374605_18850

19. Cadmium transport out via ABC system, EC 3.6.3.3, 3.6.3.46
   ATP [cytosol] + Cadmium [cytosol] + H2O [cytosol] => ADP [cytosol] + Cadmium [extracellular space] + H+ [cytosol] + Phosphate [cytosol]
   Genes: CLOINNGCF_902374605_20665

20. Choline sulfate transport in via ABC system
   ATP [cytosol] + Choline sulfate [extracellular space] + H2O [cytosol] => ADP [cytosol] + Choline sulfate [cytosol] + H+ [cytosol] + Phosphate [cytosol]
   Genes: CLOINNGCF_902374605_01160 or CLOINNGCF_902374605_21640

21. L-cysteine transport via ABC system, EC 3.6.3.21
   ATP [cytosol] + L-Cysteine [extracellular space] + H2O [cytosol] => ADP [cytosol] + L-Cysteine [cytosol] + H+ [cytosol] + Phosphate [cytosol]
   Genes: CLOINNGCF_902374605_04555 or CLOINNGCF_902374605_04560 or CLOINNGCF_902374605_10750 or CLOINNGCF_902374605_21515

22. D-alanine transport via proton symport
   D-Alanine [extracellular space] + H+ [extracellular space] => D-Alanine [cytosol] + H+ [cytosol]
   Genes: CLOINNGCF_902374605_04410 or CLOINNGCF_902374605_20685

23. Dipeptide transport via ABC system  ala asp
   Ala L asp L [extracellular space] + ATP [cytosol] + H2O [cytosol] => ADP [cytosol] + Ala L asp L [cytosol] + H+ [cytosol] + Phosphate [cytosol]
   Genes: CLOINNGCF_902374605_16100 and CLOINNGCF_902374605_16105 and CLOINNGCF_902374605_16110 and CLOINNGCF_902374605_16175

24. Dipeptide transport via ABC system  gly glu
   ATP [cytosol] + Gly glu L [extracellular space] + H2O [cytosol] => ADP [cytosol] + Gly glu L [cytosol] + H+ [cytosol] + Phosphate [cytosol]
   Genes: CLOINNGCF_902374605_16100 and CLOINNGCF_902374605_16105 and CLOINNGCF_902374605_16110 and CLOINNGCF_902374605_16175

25. Dipeptide transport via ABC system  met ala
   ATP [cytosol] + H2O [cytosol] + Met L ala L C8H16N2O3S [extracellular space] => ADP [cytosol] + H+ [cytosol] + Met L ala L C8H16N2O3S [cytosol] + Phosphate [cytosol]
   Genes: CLOINNGCF_902374605_16100 and CLOINNGCF_902374605_16105 and CLOINNGCF_902374605_16110 and CLOINNGCF_902374605_16175

26. Dipeptide transport via ABC system  gly asp
   ATP [cytosol] + Gly asp L [extracellular space] + H2O [cytosol] => ADP [cytosol] + Gly asp L [cytosol] + H+ [cytosol] + Phosphate [cytosol]
   Genes: CLOINNGCF_902374605_16100 and CLOINNGCF_902374605_16105 and CLOINNGCF_902374605_16110 and CLOINNGCF_902374605_16175

27. Dipeptide transport via ABC system  gly pro L
   ATP [cytosol] + Gly pro L C7H12N2O3 [extracellular space] + H2O [cytosol] => ADP [cytosol] + Gly pro L C7H12N2O3 [cytosol] + H+ [cytosol] + Phosphate [cytosol]
   Genes: CLOINNGCF_902374605_16100 and CLOINNGCF_902374605_16105 and CLOINNGCF_902374605_16110 and CLOINNGCF_902374605_16175

28. Dipeptide transport via ABC system  cgly
   ATP [cytosol] + Cys Gly [extracellular space] + H2O [cytosol] => ADP [cytosol] + Cys Gly [cytosol] + H+ [cytosol] + Phosphate [cytosol]
   Genes: CLOINNGCF_902374605_16100 and CLOINNGCF_902374605_16105 and CLOINNGCF_902374605_16110 and CLOINNGCF_902374605_16175

29. Dipeptide transport via ABC system  ala glu
   Ala L glu L [extracellular space] + ATP [cytosol] + H2O [cytosol] => ADP [cytosol] + Ala L glu L [cytosol] + H+ [cytosol] + Phosphate [cytosol]
   Genes: CLOINNGCF_902374605_16100 and CLOINNGCF_902374605_16105 and CLOINNGCF_902374605_16110 and CLOINNGCF_902374605_16175

30. Dipeptide transport via ABC system  gly asn
   ATP [cytosol] + Gly asn L [extracellular space] + H2O [cytosol] => ADP [cytosol] + Gly asn L [cytosol] + H+ [cytosol] + Phosphate [cytosol]
   Genes: CLOINNGCF_902374605_16100 and CLOINNGCF_902374605_16105 and CLOINNGCF_902374605_16110 and CLOINNGCF_902374605_16175

31. D-serine transport via proton symport
   H+ [extracellular space] + D-Serine [extracellular space] => H+ [cytosol] + D-Serine [cytosol]
   Genes: CLOINNGCF_902374605_20685

32. Iron (II) transport via ABC system
   ATP [cytosol] + Fe2+ [extracellular space] + H2O [cytosol] => ADP [cytosol] + Fe2+ [cytosol] + H+ [cytosol] + Phosphate [cytosol]
   Genes: CLOINNGCF_902374605_08020 or CLOINNGCF_902374605_08475 or CLOINNGCF_902374605_10025 or CLOINNGCF_902374605_13490 or CLOINNGCF_902374605_21995

33. Iron (III) transport via ABC system, EC 3.6.3.30
   ATP [cytosol] + Iron (Fe3+) [extracellular space] + H2O [cytosol] => ADP [cytosol] + Iron (Fe3+) [cytosol] + H+ [cytosol] + Phosphate [cytosol]
   Genes: CLOINNGCF_902374605_06740 or CLOINNGCF_902374605_15045 or CLOINNGCF_902374605_15050 or CLOINNGCF_902374605_15055 or (CLOINNGCF_902374605_15045 and CLOINNGCF_902374605_15050) or (CLOINNGCF_902374605_15045 and CLOINNGCF_902374605_15055) or (CLOINNGCF_902374605_15050 and CLOINNGCF_902374605_15055) or (CLOINNGCF_902374605_15045 and CLOINNGCF_902374605_15050 and CLOINNGCF_902374605_15055)

34. Iron  III  dicitrate transport via ABC system
   ATP [cytosol] + 2 Citrate [extracellular space] + Iron (Fe3+) [extracellular space] + H2O [cytosol] => ADP [cytosol] + 2 Citrate [cytosol] + Iron (Fe3+) [cytosol] + H+ [cytosol] + Phosphate [cytosol]
   Genes: CLOINNGCF_902374605_15045 or CLOINNGCF_902374605_15055 or (CLOINNGCF_902374605_15045 and CLOINNGCF_902374605_15055)

35. D-fructose transport via PEP:Pyr PTS
   D-Fructose [extracellular space] + Phosphoenolpyruvate [cytosol] => D-Fructose 1-phosphate [cytosol] + Pyruvate [cytosol]
   Genes: CLOINNGCF_902374605_00165 or CLOINNGCF_902374605_15500 or (CLOINNGCF_902374605_01915 and CLOINNGCF_902374605_01920) or (CLOINNGCF_902374605_02090 and CLOINNGCF_902374605_02095) or (CLOINNGCF_902374605_04630 and CLOINNGCF_902374605_14350) or (CLOINNGCF_902374605_22940 and CLOINNGCF_902374605_22945) or (CLOINNGCF_902374605_00170 and CLOINNGCF_902374605_03765 and CLOINNGCF_902374605_23630) or (CLOINNGCF_902374605_03235 and CLOINNGCF_902374605_03240 and CLOINNGCF_902374605_22035) or (CLOINNGCF_902374605_03765 and CLOINNGCF_902374605_10005 and CLOINNGCF_902374605_23630) or (CLOINNGCF_902374605_03765 and CLOINNGCF_902374605_10010 and CLOINNGCF_902374605_23630) or (CLOINNGCF_902374605_03765 and CLOINNGCF_902374605_10015 and CLOINNGCF_902374605_23630) or (CLOINNGCF_902374605_03765 and CLOINNGCF_902374605_15500 and CLOINNGCF_902374605_23630) or (CLOINNGCF_902374605_03765 and CLOINNGCF_902374605_18055 and CLOINNGCF_902374605_23630) or (CLOINNGCF_902374605_02345 and CLOINNGCF_902374605_02355 and CLOINNGCF_902374605_15760 and CLOINNGCF_902374605_18580) or (CLOINNGCF_902374605_02450 and CLOINNGCF_902374605_03560 and CLOINNGCF_902374605_06585 and CLOINNGCF_902374605_19590) or (CLOINNGCF_902374605_09895 and CLOINNGCF_902374605_09900 and CLOINNGCF_902374605_09905 and CLOINNGCF_902374605_09915) or (CLOINNGCF_902374605_02340 and CLOINNGCF_902374605_03765 and CLOINNGCF_902374605_06475 and CLOINNGCF_902374605_19590 and CLOINNGCF_902374605_23630)

36. Galactitol transport via PEP:Pyr PTS
   Galactitol [extracellular space] + Phosphoenolpyruvate [cytosol] => Galactitol 1-phosphate [cytosol] + Pyruvate [cytosol]
   Genes: (CLOINNGCF_902374605_03765 and CLOINNGCF_902374605_23630) or (CLOINNGCF_902374605_02205 and CLOINNGCF_902374605_18245 and CLOINNGCF_902374605_23125) or (CLOINNGCF_902374605_14140 and CLOINNGCF_902374605_18250 and CLOINNGCF_902374605_23125) or (CLOINNGCF_902374605_18245 and CLOINNGCF_902374605_23125 and CLOINNGCF_902374605_23135) or (CLOINNGCF_902374605_02205 and CLOINNGCF_902374605_03765 and CLOINNGCF_902374605_18245 and CLOINNGCF_902374605_23125 and CLOINNGCF_902374605_23630)

37. D-glucosamine transport via PEP:Pyr PTS
   D-Glucosamine [extracellular space] + Phosphoenolpyruvate [cytosol] => D-Glucosamine 6-phosphate [cytosol] + Pyruvate [cytosol]
   Genes: CLOINNGCF_902374605_16675 or (CLOINNGCF_902374605_03765 and CLOINNGCF_902374605_23630) or (CLOINNGCF_902374605_03765 and CLOINNGCF_902374605_18540 and CLOINNGCF_902374605_23630)

38. D-glucose transport via ABC system, EC 3.6.3.17
   ATP [cytosol] + D-Glucose [extracellular space] + H2O [cytosol] => ADP [cytosol] + D-Glucose [cytosol] + H+ [cytosol] + Phosphate [cytosol]
   Genes: CLOINNGCF_902374605_06295 or (CLOINNGCF_902374605_05525 and CLOINNGCF_902374605_05530 and CLOINNGCF_902374605_23035)

39. D-glucose transport via PEP:Pyr PTS
   D-Glucose [extracellular space] + Phosphoenolpyruvate [cytosol] => D-Glucose 6-phosphate [cytosol] + Pyruvate [cytosol]
   Genes: CLOINNGCF_902374605_09935 or CLOINNGCF_902374605_16675 or CLOINNGCF_902374605_18530 or CLOINNGCF_902374605_21455 or (CLOINNGCF_902374605_00615 and CLOINNGCF_902374605_03030) or (CLOINNGCF_902374605_01940 and CLOINNGCF_902374605_03765 and CLOINNGCF_902374605_23630) or (CLOINNGCF_902374605_03765 and CLOINNGCF_902374605_10005 and CLOINNGCF_902374605_23630) or (CLOINNGCF_902374605_03765 and CLOINNGCF_902374605_10010 and CLOINNGCF_902374605_23630) or (CLOINNGCF_902374605_03765 and CLOINNGCF_902374605_10015 and CLOINNGCF_902374605_23630) or (CLOINNGCF_902374605_01940 and CLOINNGCF_902374605_03765 and CLOINNGCF_902374605_09995 and CLOINNGCF_902374605_23630)

40. L-glutamine transport via ABC system, EC 3.6.3.21
   ATP [cytosol] + L-Glutamine [extracellular space] + H2O [cytosol] => ADP [cytosol] + L-Glutamine [cytosol] + H+ [cytosol] + Phosphate [cytosol]
   Genes: CLOINNGCF_902374605_04555 or CLOINNGCF_902374605_04560 or CLOINNGCF_902374605_10750 or CLOINNGCF_902374605_21515

41. L-glutamate transport via ABC system, EC 3.6.3.21
   ATP [cytosol] + L-Glutamate [extracellular space] + H2O [cytosol] => ADP [cytosol] + L-Glutamate [cytosol] + H+ [cytosol] + Phosphate [cytosol]
   Genes: CLOINNGCF_902374605_04555 or CLOINNGCF_902374605_04560 or CLOINNGCF_902374605_10750 or (CLOINNGCF_902374605_09970 and CLOINNGCF_902374605_10755)

42. Na+/glutamate symport
   L-Glutamate [extracellular space] + Sodium [extracellular space] => L-Glutamate [cytosol] + Sodium [cytosol]
   Genes: CLOINNGCF_902374605_06765

43. Glycine betaine transport via ABC system
   ATP [cytosol] + Glycine betaine [extracellular space] + H2O [cytosol] => ADP [cytosol] + Glycine betaine [cytosol] + H+ [cytosol] + Phosphate [cytosol]
   Genes: CLOINNGCF_902374605_01160 or CLOINNGCF_902374605_20310 or CLOINNGCF_902374605_21640 or (CLOINNGCF_902374605_01160 and CLOINNGCF_902374605_07185 and CLOINNGCF_902374605_07190)

44. Gly-Cys ABC transporters
   ATP [cytosol] + Gly-Cys [extracellular space] + H2O [cytosol] => ADP [cytosol] + Gly-Cys [cytosol] + Phosphate [cytosol]

45. Dipeptide transport via ABC system gly-gln
   ATP [cytosol] + Gly-Gln [extracellular space] + H2O [cytosol] => ADP [cytosol] + Gly-Gln [cytosol] + H+ [cytosol] + Phosphate [cytosol]

46. Tripeptide transport
   ATP [cytosol] + Glycine-glycine-glutamine tripeptide [extracellular space] + H2O [cytosol] => ADP [cytosol] + Glycine-glycine-glutamine tripeptide [cytosol] + H+ [cytosol] + Phosphate [cytosol]

47. Gly-Leu ABC transporters
   ATP [cytosol] + Gly-Leu [extracellular space] + H2O [cytosol] => ADP [cytosol] + Gly-Leu [cytosol] + Phosphate [cytosol]

48. Dipeptide transport via ABC system gly-met
   ATP [cytosol] + Gly-Met [extracellular space] + H2O [cytosol] => ADP [cytosol] + Gly-Met [cytosol] + H+ [cytosol] + Phosphate [cytosol]

49. Gly-Phe ABC transporters
   ATP [cytosol] + Gly-Phe [extracellular space] + H2O [cytosol] => ADP [cytosol] + Gly-Phe [cytosol] + Phosphate [cytosol]

50. Gly-Try ABC transporters
   ATP [cytosol] + Gly-Tyr [extracellular space] + H2O [cytosol] => ADP [cytosol] + Gly-Tyr [cytosol] + Phosphate [cytosol]

51. Glutathione transport
   ATP [cytosol] + Reduced glutathione [extracellular space] + H2O [cytosol] => ADP [cytosol] + Reduced glutathione [cytosol] + H+ [cytosol] + Phosphate [cytosol]
   Genes: CLOINNGCF_902374605_09970 or CLOINNGCF_902374605_21515 or (CLOINNGCF_902374605_06975 and CLOINNGCF_902374605_06985) or (CLOINNGCF_902374605_06975 and CLOINNGCF_902374605_23605)

52. H2s transport (diffusion)
   Hydrogen sulfide [cytosol] <=> Hydrogen sulfide [extracellular space]
   Genes: none (spontaneous)

53. L-histidine transport via ABC system, EC 3.6.3.21
   ATP [cytosol] + H2O [cytosol] + L-Histidine [extracellular space] => ADP [cytosol] + H+ [cytosol] + L-Histidine [cytosol] + Phosphate [cytosol]
   Genes: CLOINNGCF_902374605_04555 or CLOINNGCF_902374605_04560 or CLOINNGCF_902374605_10750

54. Hydroquinone transport inout via proton symport
   H+ [extracellular space] + Hydroquinone [extracellular space] <=> H+ [cytosol] + Hydroquinone [cytosol]

55. L-isoleucine transport via ABC system
   ATP [cytosol] + H2O [cytosol] + L-Isoleucine [extracellular space] => ADP [cytosol] + H+ [cytosol] + L-Isoleucine [cytosol] + Phosphate [cytosol]
   Genes: CLOINNGCF_902374605_04555 or CLOINNGCF_902374605_04560 or CLOINNGCF_902374605_10750 or (CLOINNGCF_902374605_16070 and CLOINNGCF_902374605_16075 and CLOINNGCF_902374605_16080 and CLOINNGCF_902374605_16085 and CLOINNGCF_902374605_16090)

56. L isoleucine reversible transport via proton symport
   H+ [extracellular space] + L-Isoleucine [extracellular space] => H+ [cytosol] + L-Isoleucine [cytosol]
   Genes: CLOINNGCF_902374605_05925 or CLOINNGCF_902374605_16400 or (CLOINNGCF_902374605_05920 and CLOINNGCF_902374605_05925)

57. Inositol transport in via ABC transport
   ATP [cytosol] + H2O [cytosol] + Myo-Inositol [extracellular space] => ADP [cytosol] + H+ [cytosol] + Myo-Inositol [cytosol] + Phosphate [cytosol]
   Genes: CLOINNGCF_902374605_06295

58. Isethionate transport via ABC system
   ATP [cytosol] + H2O [cytosol] + Isethionate [extracellular space] => ADP [cytosol] + H+ [cytosol] + Isethionate [cytosol] + Phosphate [cytosol]
   Genes: CLOINNGCF_902374605_09805

59. Potassium ABC transporter, EC 3.6.3.10, 3.6.3.12
   ATP [cytosol] + H2O [cytosol] + Potassium [extracellular space] => ADP [cytosol] + H+ [cytosol] + Potassium [cytosol] + Phosphate [cytosol]
   Genes: CLOINNGCF_902374605_22380 or (CLOINNGCF_902374605_22385 and CLOINNGCF_902374605_22390)

60. Potassium transport via uniport (facilitated diffusion)
   Potassium [extracellular space] <=> Potassium [cytosol]
   Genes: CLOINNGCF_902374605_19390 or CLOINNGCF_902374605_22415 or (CLOINNGCF_902374605_22405 and CLOINNGCF_902374605_22410)

61. L-leucine transport via ABC system
   ATP [cytosol] + H2O [cytosol] + L-Leucine [extracellular space] => ADP [cytosol] + H+ [cytosol] + L-Leucine [cytosol] + Phosphate [cytosol]
   Genes: CLOINNGCF_902374605_04555 or CLOINNGCF_902374605_04560 or CLOINNGCF_902374605_10750 or (CLOINNGCF_902374605_16070 and CLOINNGCF_902374605_16075 and CLOINNGCF_902374605_16080 and CLOINNGCF_902374605_16085 and CLOINNGCF_902374605_16090)

62. L leucine reversible transport via proton symport
   H+ [extracellular space] + L-Leucine [extracellular space] => H+ [cytosol] + L-Leucine [cytosol]
   Genes: CLOINNGCF_902374605_05925 or CLOINNGCF_902374605_16400 or (CLOINNGCF_902374605_05920 and CLOINNGCF_902374605_05925)

63. Tripeptide transport
   ATP [cytosol] + H2O [cytosol] + Lysine-glutamine-glycine tripeptide [extracellular space] => ADP [cytosol] + H+ [cytosol] + Lysine-glutamine-glycine tripeptide [cytosol] + Phosphate [cytosol]

64. MALTHPabc
   ATP [cytosol] + H2O [cytosol] + Maltoheptaose [extracellular space] => ADP [cytosol] + H+ [cytosol] + Maltoheptaose [cytosol] + Phosphate [cytosol]
   Genes: CLOINNGCF_902374605_06295

65. Maltohexaose transport via ABC system
   ATP [cytosol] + H2O [cytosol] + Maltohexaose [extracellular space] => ADP [cytosol] + H+ [cytosol] + Maltohexaose [cytosol] + Phosphate [cytosol]
   Genes: CLOINNGCF_902374605_05805

66. Maltotriose transport via ABC system, EC 3.6.3
   ATP [cytosol] + H2O [cytosol] + Maltotriose [extracellular space] => ADP [cytosol] + H+ [cytosol] + Maltotriose [cytosol] + Phosphate [cytosol]
   Genes: CLOINNGCF_902374605_05805

67. Maltose transport via ABC system, EC 3.6.3.19
   ATP [cytosol] + H2O [cytosol] + Maltose [extracellular space] => ADP [cytosol] + H+ [cytosol] + Maltose [cytosol] + Phosphate [cytosol]
   Genes: CLOINNGCF_902374605_05805 or CLOINNGCF_902374605_05820 or CLOINNGCF_902374605_06295 or (CLOINNGCF_902374605_05525 and CLOINNGCF_902374605_05530 and CLOINNGCF_902374605_23035)

68. Maltose transport via PEP:Pyr PTS
   Maltose [extracellular space] + Phosphoenolpyruvate [cytosol] => Maltose 6'-phosphate [cytosol] + Pyruvate [cytosol]
   Genes: (CLOINNGCF_902374605_00615 and CLOINNGCF_902374605_03030) or (CLOINNGCF_902374605_03765 and CLOINNGCF_902374605_14500 and CLOINNGCF_902374605_23630) or (CLOINNGCF_902374605_01940 and CLOINNGCF_902374605_03765 and CLOINNGCF_902374605_09995 and CLOINNGCF_902374605_23630)

69. Malate HNa lactate antiporter
   2 H+ [extracellular space] + L-Lactate [cytosol] + L-Malate [extracellular space] + Sodium [cytosol] => 2 H+ [cytosol] + L-Lactate [extracellular space] + L-Malate [cytosol] + Sodium [extracellular space]
   Genes: CLOINNGCF_902374605_06670

70. Na+/malate symporter
   L-Malate [extracellular space] + Sodium [extracellular space] => L-Malate [periplasm] + Sodium [periplasm]

71. D-mannose transport via PEP:Pyr PTS
   D-Mannose [extracellular space] + Phosphoenolpyruvate [cytosol] => D-Mannose 6-phosphate [cytosol] + Pyruvate [cytosol]
   Genes: (CLOINNGCF_902374605_01715 and CLOINNGCF_902374605_01920) or (CLOINNGCF_902374605_01920 and CLOINNGCF_902374605_22940) or (CLOINNGCF_902374605_04630 and CLOINNGCF_902374605_14350) or (CLOINNGCF_902374605_02690 and CLOINNGCF_902374605_03765 and CLOINNGCF_902374605_23630) or (CLOINNGCF_902374605_03235 and CLOINNGCF_902374605_03240 and CLOINNGCF_902374605_22035) or (CLOINNGCF_902374605_03765 and CLOINNGCF_902374605_10005 and CLOINNGCF_902374605_23630) or (CLOINNGCF_902374605_03765 and CLOINNGCF_902374605_10010 and CLOINNGCF_902374605_23630) or (CLOINNGCF_902374605_03765 and CLOINNGCF_902374605_10015 and CLOINNGCF_902374605_23630) or (CLOINNGCF_902374605_01940 and CLOINNGCF_902374605_03765 and CLOINNGCF_902374605_22945 and CLOINNGCF_902374605_23630) or (CLOINNGCF_902374605_02345 and CLOINNGCF_902374605_02355 and CLOINNGCF_902374605_15760 and CLOINNGCF_902374605_18580) or (CLOINNGCF_902374605_02450 and CLOINNGCF_902374605_03560 and CLOINNGCF_902374605_06585 and CLOINNGCF_902374605_19590) or (CLOINNGCF_902374605_09895 and CLOINNGCF_902374605_09900 and CLOINNGCF_902374605_09905 and CLOINNGCF_902374605_09915)

72. L-Methionine S-oxide transport via ABC system
   ATP [cytosol] + H2O [cytosol] + L-Methionine Sulfoxide [extracellular space] => ADP [cytosol] + H+ [cytosol] + L-Methionine Sulfoxide [cytosol] + Phosphate [cytosol]
   Genes: CLOINNGCF_902374605_21930

73. L-Methionine R-oxide transport via ABC system
   ATP [cytosol] + H2O [cytosol] + L-methionine-R-sulfoxide [extracellular space] => ADP [cytosol] + H+ [cytosol] + L-methionine-R-sulfoxide [cytosol] + Phosphate [cytosol]
   Genes: CLOINNGCF_902374605_21930

74. L methionine S oxide transport via ABC system
   ATP [cytosol] + H2O [cytosol] + L Methionine S oxide [extracellular space] => ADP [cytosol] + H+ [cytosol] + L Methionine S oxide [cytosol] + Phosphate [cytosol]
   Genes: CLOINNGCF_902374605_10750 or CLOINNGCF_902374605_21940

75. L-methionine transport via ABC system
   ATP [cytosol] + H2O [cytosol] + L-Methionine [extracellular space] => ADP [cytosol] + H+ [cytosol] + L-Methionine [cytosol] + Phosphate [cytosol]
   Genes: CLOINNGCF_902374605_03710 or CLOINNGCF_902374605_04555 or CLOINNGCF_902374605_04560 or CLOINNGCF_902374605_10750 or CLOINNGCF_902374605_21940 or (CLOINNGCF_902374605_03710 and CLOINNGCF_902374605_21930) or (CLOINNGCF_902374605_21935 and CLOINNGCF_902374605_21940)

76. Magnesium transport in/out via permease (no H+)
   Magnesium [cytosol] <=> Magnesium [extracellular space]
   Genes: CLOINNGCF_902374605_10525 or CLOINNGCF_902374605_15350 or CLOINNGCF_902374605_20700 or CLOINNGCF_902374605_21400 or CLOINNGCF_902374605_22325

77. Mannitol transport via PEP:Pyr PTS
   D-Mannitol [extracellular space] + Phosphoenolpyruvate [cytosol] => D-Mannitol 1-phosphate [cytosol] + Pyruvate [cytosol]
   Genes: CLOINNGCF_902374605_18430 or (CLOINNGCF_902374605_03765 and CLOINNGCF_902374605_23630) or (CLOINNGCF_902374605_03765 and CLOINNGCF_902374605_18430 and CLOINNGCF_902374605_23630) or (CLOINNGCF_902374605_03765 and CLOINNGCF_902374605_18435 and CLOINNGCF_902374605_23630)

78. Manganese transport via ABC system, EC 3.6.3.35
   ATP [cytosol] + H2O [cytosol] + Manganese [extracellular space] => ADP [cytosol] + H+ [cytosol] + Manganese [cytosol] + Phosphate [cytosol]
   Genes: CLOINNGCF_902374605_03895 or CLOINNGCF_902374605_15055

79. Methanesulfonate transport via ABC system
   ATP [cytosol] + H2O [cytosol] + Methanesulfonate [extracellular space] => ADP [cytosol] + H+ [cytosol] + Methanesulfonate [cytosol] + Phosphate [cytosol]
   Genes: CLOINNGCF_902374605_09805

80. Sodium proton antiporter (H:NA is 2)
   2 H+ [extracellular space] + Sodium [cytosol] => 2 H+ [cytosol] + Sodium [extracellular space]
   Genes: CLOINNGCF_902374605_11340

81. Phosphate transport via ABC system, EC 3.6.3.27
   ATP [cytosol] + H2O [cytosol] + Phosphate [extracellular space] => ADP [cytosol] + H+ [cytosol] + 2 Phosphate [cytosol]
   Genes: CLOINNGCF_902374605_02245 or CLOINNGCF_902374605_07850 or CLOINNGCF_902374605_07855 or CLOINNGCF_902374605_07860 or CLOINNGCF_902374605_23455 or (CLOINNGCF_902374605_07845 and CLOINNGCF_902374605_07860)

82. Tripeptide Opp3 transport
   ATP [cytosol] + H2O [cytosol] + Proline-histidine-glutamine tripeptide [extracellular space] => ADP [cytosol] + H+ [cytosol] + Phosphate [cytosol] + Proline-histidine-glutamine tripeptide [cytosol]
   Genes: CLOINNGCF_902374605_16110

83. L-proline transport via ABC system
   ATP [cytosol] + H2O [cytosol] + L-Proline [extracellular space] => ADP [cytosol] + H+ [cytosol] + Phosphate [cytosol] + L-Proline [cytosol]
   Genes: CLOINNGCF_902374605_04555 or CLOINNGCF_902374605_04560 or CLOINNGCF_902374605_10750 or (CLOINNGCF_902374605_01160 and CLOINNGCF_902374605_01630) or (CLOINNGCF_902374605_01625 and CLOINNGCF_902374605_02985)

84. Putrescine transport via ABC system, EC 3.6.3.31
   ATP [cytosol] + H2O [cytosol] + Putrescine [extracellular space] => ADP [cytosol] + H+ [cytosol] + Phosphate [cytosol] + Putrescine [cytosol]
   Genes: CLOINNGCF_902374605_06740 or CLOINNGCF_902374605_19330 or (CLOINNGCF_902374605_06740 and CLOINNGCF_902374605_10850) or (CLOINNGCF_902374605_10850 and CLOINNGCF_902374605_16645) or (CLOINNGCF_902374605_10850 and CLOINNGCF_902374605_10855 and CLOINNGCF_902374605_10860)

85. Riboflavin transport in via proton symport
   H+ [extracellular space] + Riboflavin C17H20N4O6 [extracellular space] => H+ [cytosol] + Riboflavin C17H20N4O6 [cytosol]
   Genes: CLOINNGCF_902374605_10920 or (CLOINNGCF_902374605_06775 and CLOINNGCF_902374605_06780 and CLOINNGCF_902374605_06785)

86. Salicin transport via PEP:Pyr PTS
   Phosphoenolpyruvate [cytosol] + Salicin [extracellular space] => Pyruvate [cytosol] + Salicin 6-phosphate [cytosol]
   Genes: CLOINNGCF_902374605_03030 or (CLOINNGCF_902374605_03765 and CLOINNGCF_902374605_23630) or (CLOINNGCF_902374605_03765 and CLOINNGCF_902374605_16675 and CLOINNGCF_902374605_23630)

87. Tripeptide transport
   ATP [cytosol] + H2O [cytosol] + Serine-glutamine-glycine tripeptide [extracellular space] => ADP [cytosol] + H+ [cytosol] + Phosphate [cytosol] + Serine-glutamine-glycine tripeptide [cytosol]
   Genes: CLOINNGCF_902374605_16110

88. Siderophore Mediated Iron Acquisition: Staphyloferrin B transport via ABC
   ATP [cytosol] + H2O [cytosol] + Iron bound extracellular staphyloferrin A [extracellular space] => ADP [cytosol] + Fe2+ [cytosol] + H+ [cytosol] + Phosphate [cytosol] + Staphyloferrin A [cytosol]
   Genes: CLOINNGCF_902374605_08475

89. Siderophore Mediated Iron Acquisition: Staphyloferrin A export
   ATP [cytosol] + H2O [cytosol] + Staphyloferrin A [cytosol] => ADP [cytosol] + H+ [cytosol] + Phosphate [cytosol] + Staphyloferrin A [extracellular space]
   Genes: CLOINNGCF_902374605_08475

90. STFRNAt
   Staphyloferrin A [cytosol] => Staphyloferrin A [extracellular space]
   Genes: CLOINNGCF_902374605_10885

91. Sulfate transport in via proton symport
   H+ [extracellular space] + Sulfate [extracellular space] => H+ [cytosol] + Sulfate [cytosol]
   Genes: CLOINNGCF_902374605_22430

92. Spermidine transport via ABC system, EC 3.6.3.31
   ATP [cytosol] + H2O [cytosol] + Spermidine [extracellular space] => ADP [cytosol] + H+ [cytosol] + Phosphate [cytosol] + Spermidine [cytosol]
   Genes: CLOINNGCF_902374605_10850 or CLOINNGCF_902374605_10860 or CLOINNGCF_902374605_19330 or (CLOINNGCF_902374605_06740 and CLOINNGCF_902374605_10850) or (CLOINNGCF_902374605_10850 and CLOINNGCF_902374605_16645)

93. Sucrose transport via PEP:Pyr PTS
   Phosphoenolpyruvate [cytosol] + Sucrose [extracellular space] => Pyruvate [cytosol] + Sucrose 6-phosphate [cytosol]
   Genes: (CLOINNGCF_902374605_03765 and CLOINNGCF_902374605_23630) or (CLOINNGCF_902374605_03765 and CLOINNGCF_902374605_18540 and CLOINNGCF_902374605_23630)

94. Sulfate transport via ABC system, EC 3.6.3.25
   ATP [cytosol] + H2O [cytosol] + Sulfate [extracellular space] => ADP [cytosol] + H+ [cytosol] + Phosphate [cytosol] + Sulfate [cytosol]
   Genes: CLOINNGCF_902374605_06740 or CLOINNGCF_902374605_15695 or CLOINNGCF_902374605_19330

95. Sulfur diffusion
   Sulfur [extracellular space] <=> Sulfur [cytosol]
   Genes: none (spontaneous)

96. Trehalose transport via PEP:Pyr PTS, EC 2.7.1.69
   Phosphoenolpyruvate [cytosol] + Trehalose [extracellular space] => Pyruvate [cytosol] + Alpha,alpha'-Trehalose 6-phosphate [cytosol]
   Genes: CLOINNGCF_902374605_03765 and CLOINNGCF_902374605_23630

97. Uracil transport in via proton symport
   H+ [extracellular space] + Uracil [extracellular space] => H+ [cytosol] + Uracil [cytosol]
   Genes: CLOINNGCF_902374605_18845

98. L-valine transport via ABC system
   ATP [cytosol] + H2O [cytosol] + L-Valine [extracellular space] => ADP [cytosol] + H+ [cytosol] + Phosphate [cytosol] + L-Valine [cytosol]
   Genes: CLOINNGCF_902374605_04555 or CLOINNGCF_902374605_04560 or CLOINNGCF_902374605_10750 or (CLOINNGCF_902374605_16070 and CLOINNGCF_902374605_16075 and CLOINNGCF_902374605_16080 and CLOINNGCF_902374605_16085 and CLOINNGCF_902374605_16090)

99. L valine reversible transport via proton symport
   H+ [extracellular space] + L-Valine [extracellular space] => H+ [cytosol] + L-Valine [cytosol]
   Genes: CLOINNGCF_902374605_05925 or CLOINNGCF_902374605_16400 or (CLOINNGCF_902374605_05920 and CLOINNGCF_902374605_05925)

100. Xanthine transport in via proton symport
   H+ [extracellular space] + Xanthine [extracellular space] => H+ [cytosol] + Xanthine [cytosol]
   Genes: CLOINNGCF_902374605_15035

101. D-xylose transport via ABC system
   ATP [cytosol] + H2O [cytosol] + D-Xylose [extracellular space] => ADP [cytosol] + H+ [cytosol] + Phosphate [cytosol] + D-Xylose [cytosol]
   Genes: (CLOINNGCF_902374605_08855 and CLOINNGCF_902374605_08865) or (CLOINNGCF_902374605_23610 and CLOINNGCF_902374605_23615 and CLOINNGCF_902374605_23620)

102. D-xylose transport in via proton symport
   H+ [extracellular space] + D-Xylose [extracellular space] => H+ [cytosol] + D-Xylose [cytosol]
   Genes: CLOINNGCF_902374605_05825

103. Zinc transport via ABC system, EC 3.6.3.5
   ATP [cytosol] + H2O [cytosol] + Zinc [extracellular space] => ADP [cytosol] + H+ [cytosol] + Phosphate [cytosol] + Zinc [cytosol]
   Genes: CLOINNGCF_902374605_18395 or CLOINNGCF_902374605_20665 or CLOINNGCF_902374605_21815 or CLOINNGCF_902374605_23570 or CLOINNGCF_902374605_23685 or (CLOINNGCF_902374605_06975 and CLOINNGCF_902374605_23600) or (CLOINNGCF_902374605_13365 and CLOINNGCF_902374605_21815)

104. Facilitated diffusion
   Folate [extracellular space] => Folate [cytosol]
   Genes: CLOINNGCF_902374605_06775 and CLOINNGCF_902374605_06780 and CLOINNGCF_902374605_06785

105. Acetoin transport via ABC system
   R Acetoin [extracellular space] + ATP [cytosol] + H2O [cytosol] => R Acetoin [cytosol] + ADP [cytosol] + H+ [cytosol] + Phosphate [cytosol]
   Genes: CLOINNGCF_902374605_02755 or (CLOINNGCF_902374605_11035 and CLOINNGCF_902374605_14535 and CLOINNGCF_902374605_15660)

106. Acetoin efflux  via ABC system
   R Acetoin [cytosol] + ATP [cytosol] + H2O [cytosol] => R Acetoin [extracellular space] + ADP [cytosol] + H+ [cytosol] + Phosphate [cytosol]
   Genes: CLOINNGCF_902374605_11035 and CLOINNGCF_902374605_14535 and CLOINNGCF_902374605_15660

107. Choline transport via ABC system
   ATP [cytosol] + Choline [extracellular space] + H2O [cytosol] => ADP [cytosol] + Choline [cytosol] + H+ [cytosol] + Phosphate [cytosol]
   Genes: CLOINNGCF_902374605_01160 or CLOINNGCF_902374605_20310 or CLOINNGCF_902374605_21640 or (CLOINNGCF_902374605_01160 and CLOINNGCF_902374605_07185 and CLOINNGCF_902374605_07190)

108. T00114b
   ATP [cytosol] + Choline [cytosol] + H2O [cytosol] => ADP [cytosol] + Choline [extracellular space] + H+ [cytosol] + Phosphate [cytosol]

109. Cobalt (Co+2) transport via diffusion (extracellular to cytoplasm)
   Co2+ [cytosol] <=> Co2+ [extracellular space]
   Genes: CLOINNGCF_902374605_10525 or CLOINNGCF_902374605_20700 or CLOINNGCF_902374605_22325

110. Cobalt transport via ABC system
   ATP [cytosol] + Co2+ [extracellular space] + H2O [cytosol] => ADP [cytosol] + Co2+ [cytosol] + H+ [cytosol] + Phosphate [cytosol]
   Genes: (CLOINNGCF_902374605_05320 and CLOINNGCF_902374605_16765) or (CLOINNGCF_902374605_06975 and CLOINNGCF_902374605_23600) or (CLOINNGCF_902374605_06775 and CLOINNGCF_902374605_06780 and CLOINNGCF_902374605_06785)

111. Copper transport via ABC system, EC 3.6.3.4
   ATP [cytosol] + Copper [extracellular space] + H2O [cytosol] => ADP [cytosol] + Copper [cytosol] + H+ [cytosol] + Phosphate [cytosol]
   Genes: CLOINNGCF_902374605_05680 or CLOINNGCF_902374605_10050

112. Copper export via ATPase, EC 3.6.3.4
   ATP [cytosol] + Copper [cytosol] + H2O [cytosol] => ADP [cytosol] + Copper [extracellular space] + H+ [cytosol] + Phosphate [cytosol]
   Genes: CLOINNGCF_902374605_10050 or CLOINNGCF_902374605_19260

113. D-methionine transport via ABC system
   ATP [cytosol] + H2O [cytosol] + D-Methionine [extracellular space] => ADP [cytosol] + H+ [cytosol] + D-Methionine [cytosol] + Phosphate [cytosol]
   Genes: CLOINNGCF_902374605_03710 or CLOINNGCF_902374605_10750 or CLOINNGCF_902374605_21940 or (CLOINNGCF_902374605_03695 and CLOINNGCF_902374605_21930) or (CLOINNGCF_902374605_03710 and CLOINNGCF_902374605_21930) or (CLOINNGCF_902374605_21935 and CLOINNGCF_902374605_21940)

114. Methionine antiporter
   H+ [extracellular space] + D-Methionine [cytosol] => H+ [cytosol] + D-Methionine [extracellular space]
   Genes: CLOINNGCF_902374605_03645

115. Nickel transport via ABC system, EC 3.6.3.24
   ATP [cytosol] + H2O [cytosol] + Nickel [extracellular space] => ADP [cytosol] + H+ [cytosol] + Nickel [cytosol] + Phosphate [cytosol]
   Genes: CLOINNGCF_902374605_03695 or CLOINNGCF_902374605_23685 or (CLOINNGCF_902374605_06975 and CLOINNGCF_902374605_23600) or (CLOINNGCF_902374605_06980 and CLOINNGCF_902374605_06985 and CLOINNGCF_902374605_18395)

116. Nickel transport in/out via permease(noH+)
   Nickel [cytosol] <=> Nickel [extracellular space]
   Genes: CLOINNGCF_902374605_22325

117. D-ribose transport via ABC system, EC 3.6.3.17
   ATP [cytosol] + H2O [cytosol] + D-Ribose [extracellular space] => ADP [cytosol] + H+ [cytosol] + Phosphate [cytosol] + D-Ribose [cytosol]
   Genes: CLOINNGCF_902374605_06295 or CLOINNGCF_902374605_08860 or CLOINNGCF_902374605_08865 or CLOINNGCF_902374605_13365 or (CLOINNGCF_902374605_08865 and CLOINNGCF_902374605_23020) or (CLOINNGCF_902374605_05525 and CLOINNGCF_902374605_05530 and CLOINNGCF_902374605_23035) or (CLOINNGCF_902374605_08855 and CLOINNGCF_902374605_08865 and CLOINNGCF_902374605_23020)

118. D ribose transport out via ABC system
   ATP [cytosol] + H2O [cytosol] + D-Ribose [cytosol] => ADP [cytosol] + H+ [cytosol] + Phosphate [cytosol] + D-Ribose [extracellular space]
   Genes: CLOINNGCF_902374605_08865 and CLOINNGCF_902374605_23020

Boundary reactions, extracellular space, both ways: 4-Hydroxy-benzyl alcohol; Chloride.

Genes: CLOINNGCF_902374605_18540, CLOINNGCF_902374605_03765, CLOINNGCF_902374605_23630, CLOINNGCF_902374605_01940, CLOINNGCF_902374605_02755, CLOINNGCF_902374605_11035, CLOINNGCF_902374605_14535, CLOINNGCF_902374605_15660, CLOINNGCF_902374605_04555, CLOINNGCF_902374605_04560, CLOINNGCF_902374605_10750, CLOINNGCF_902374605_16070, CLOINNGCF_902374605_16075, CLOINNGCF_902374605_16080, CLOINNGCF_902374605_16085, CLOINNGCF_902374605_16090, CLOINNGCF_902374605_03030, CLOINNGCF_902374605_16675, CLOINNGCF_902374605_05525, CLOINNGCF_902374605_05530, CLOINNGCF_902374605_05825, CLOINNGCF_902374605_14320, CLOINNGCF_902374605_14325, CLOINNGCF_902374605_09970, CLOINNGCF_902374605_10755, CLOINNGCF_902374605_04595, CLOINNGCF_902374605_06775, CLOINNGCF_902374605_06780, CLOINNGCF_902374605_06785, CLOINNGCF_902374605_18850, CLOINNGCF_902374605_20665, CLOINNGCF_902374605_01160, CLOINNGCF_902374605_20310, CLOINNGCF_902374605_21640, CLOINNGCF_902374605_07185, CLOINNGCF_902374605_07190, CLOINNGCF_902374605_10525, CLOINNGCF_902374605_20700, CLOINNGCF_902374605_22325, CLOINNGCF_902374605_05320, CLOINNGCF_902374605_16765, CLOINNGCF_902374605_06975, CLOINNGCF_902374605_23600, CLOINNGCF_902374605_21515, CLOINNGCF_902374605_05680, CLOINNGCF_902374605_10050, CLOINNGCF_902374605_19260, CLOINNGCF_902374605_04410, CLOINNGCF_902374605_20685, CLOINNGCF_902374605_16100, CLOINNGCF_902374605_16105, CLOINNGCF_902374605_16110, CLOINNGCF_902374605_16175, CLOINNGCF_902374605_08020, CLOINNGCF_902374605_08475, CLOINNGCF_902374605_10025, CLOINNGCF_902374605_13490, CLOINNGCF_902374605_21995, CLOINNGCF_902374605_06740, CLOINNGCF_902374605_15045, CLOINNGCF_902374605_15050, CLOINNGCF_902374605_15055, CLOINNGCF_902374605_00165, CLOINNGCF_902374605_15500, CLOINNGCF_902374605_01915, CLOINNGCF_902374605_01920, CLOINNGCF_902374605_02090, CLOINNGCF_902374605_02095, CLOINNGCF_902374605_04630, CLOINNGCF_902374605_14350, CLOINNGCF_902374605_22940, CLOINNGCF_902374605_22945, CLOINNGCF_902374605_00170, CLOINNGCF_902374605_03235, CLOINNGCF_902374605_03240, CLOINNGCF_902374605_22035, CLOINNGCF_902374605_10005, CLOINNGCF_902374605_10010, CLOINNGCF_902374605_10015, CLOINNGCF_902374605_18055, CLOINNGCF_902374605_02345, CLOINNGCF_902374605_02355, CLOINNGCF_902374605_15760, CLOINNGCF_902374605_18580, CLOINNGCF_902374605_02450, CLOINNGCF_902374605_03560, CLOINNGCF_902374605_06585, CLOINNGCF_902374605_19590, CLOINNGCF_902374605_09895, CLOINNGCF_902374605_09900, CLOINNGCF_902374605_09905, CLOINNGCF_902374605_09915, CLOINNGCF_902374605_02340, CLOINNGCF_902374605_06475, CLOINNGCF_902374605_02205, CLOINNGCF_902374605_18245, CLOINNGCF_902374605_23125, CLOINNGCF_902374605_14140, CLOINNGCF_902374605_18250, CLOINNGCF_902374605_23135, CLOINNGCF_902374605_13575, CLOINNGCF_902374605_06295, CLOINNGCF_902374605_23035, CLOINNGCF_902374605_09935, CLOINNGCF_902374605_18530, CLOINNGCF_902374605_21455, CLOINNGCF_902374605_00615, CLOINNGCF_902374605_09995, CLOINNGCF_902374605_06765, CLOINNGCF_902374605_06985, CLOINNGCF_902374605_23605, CLOINNGCF_902374605_05925, CLOINNGCF_902374605_16400, CLOINNGCF_902374605_05920, CLOINNGCF_902374605_09805, CLOINNGCF_902374605_22380, CLOINNGCF_902374605_22385, CLOINNGCF_902374605_22390, CLOINNGCF_902374605_19390, CLOINNGCF_902374605_22415, CLOINNGCF_902374605_22405, CLOINNGCF_902374605_22410, CLOINNGCF_902374605_05805, CLOINNGCF_902374605_05820, CLOINNGCF_902374605_14500, CLOINNGCF_902374605_06670, CLOINNGCF_902374605_01715, CLOINNGCF_902374605_02690, CLOINNGCF_902374605_03710, CLOINNGCF_902374605_21940, CLOINNGCF_902374605_03695, CLOINNGCF_902374605_21930, CLOINNGCF_902374605_21935, CLOINNGCF_902374605_03645, CLOINNGCF_902374605_15350, CLOINNGCF_902374605_21400, CLOINNGCF_902374605_18430, CLOINNGCF_902374605_18435, CLOINNGCF_902374605_03895, CLOINNGCF_902374605_11340, CLOINNGCF_902374605_23685, CLOINNGCF_902374605_06980, CLOINNGCF_902374605_18395, CLOINNGCF_902374605_02245, CLOINNGCF_902374605_07850, CLOINNGCF_902374605_07855, CLOINNGCF_902374605_07860, CLOINNGCF_902374605_23455, CLOINNGCF_902374605_07845, CLOINNGCF_902374605_01630, CLOINNGCF_902374605_01625, CLOINNGCF_902374605_02985, CLOINNGCF_902374605_19330, CLOINNGCF_902374605_10850, CLOINNGCF_902374605_16645, CLOINNGCF_902374605_10855, CLOINNGCF_902374605_10860, CLOINNGCF_902374605_10920, CLOINNGCF_902374605_08860, CLOINNGCF_902374605_08865, CLOINNGCF_902374605_13365, CLOINNGCF_902374605_23020, CLOINNGCF_902374605_08855, CLOINNGCF_902374605_22430, CLOINNGCF_902374605_10885, CLOINNGCF_902374605_15695, CLOINNGCF_902374605_18845, CLOINNGCF_902374605_15035, CLOINNGCF_902374605_23610, CLOINNGCF_902374605_23615, CLOINNGCF_902374605_23620, CLOINNGCF_902374605_21815, CLOINNGCF_902374605_23570